Cardiolipin Biosynthesis CL(20:2(11Z,14Z)/20:5(5Z,8Z,11Z,14Z,17Z)/14:0/22:5(7Z,10Z,13Z,16Z,19Z)) (PW343170)

Organism: Mus musculus
Category: Metabolic
Propagated by homology from PW253300

Description:
Cardiolipin (CL) is an important component of the inner mitochondrial membrane where it constitutes about 20% of the total lipid composition. It is essential for the optimal function of numerous enzymes that are involved in mitochondrial energy metabolism (Wikipedia). Cardiolipin biosynthesis occurs mainly in the mitochondria, but there also exists an alternative synthesis route for CDP-diacylglycerol that takes place in the endoplasmic reticulum. This second route may supplement this pathway. All membrane-localized enzymes are coloured dark green in the image. First, dihydroxyacetone phosphate (or glycerone phosphate) from glycolysis is used by the cytosolic enzyme glycerol-3-phosphate dehydrogenase [NAD(+)] to synthesize sn-glycerol 3-phosphate. Second, the mitochondrial outer membrane enzyme glycerol-3-phosphate acyltransferase esterifies an acyl-group to the sn-1 position of sn-glycerol 3-phosphate to form 1-acyl-sn-glycerol 3-phosphate (lysophosphatidic acid or LPA). Third, the enzyme 1-acyl-sn-glycerol-3-phosphate acyltransferase converts LPA into phosphatidic acid (PA or 1,2-diacyl-sn-glycerol 3-phosphate) by esterifying an acyl-group to the sn-2 position of the glycerol backbone. PA is then transferred to the inner mitochondrial membrane to continue cardiolipin synthesis. Fourth, magnesium-dependent phosphatidate cytidylyltransferase catalyzes the conversion of PA into CDP-diacylglycerol. Fifth, CDP-diacylglycerol--glycerol-3-phosphate 3-phosphatidyltransferase synthesizes phosphatidylglycerophosphate (PGP). Sixth, phosphatidylglycerophosphatase and protein-tyrosine phosphatase dephosphorylates PGP to form phosphatidylglycerol (PG). Last, cardiolipin synthase catalyzes the synthesis of cardiolipin by transferring a phosphatidyl group from a second CDP-diacylglycerol to PG. It requires a divalent metal cation cofactor.

Proteins:
Glycerol-3-phosphate dehydrogenase [NAD(+)], cytoplasmic (Gpd1, P13707); Glycerol-3-phosphate dehydrogenase [NAD(+)], cytoplasmic (Gpd1, Q5DTS5); 1-Acyl-sn-glycerol-3-phosphate acyltransferase epsilon (Agpat5, Q9D1E8); 1-acyl-sn-glycerol-3-phosphate acyltransferase epsilon (Agpat5, Q8CGN6); Phosphatidate cytidylyltransferase 2 (Cds2, Q99L43); Phosphatidate cytidylyltransferase 2 (Cds2, Q6NSU1); CDP-diacylglycerol--glycerol-3-phosphate 3-phosphatidyltransferase, mitochondrial (Pgs1, Q8BHF7); CDP-diacylglycerol--glycerol-3-phosphate 3-phosphatidyltransferase, mitochondrial (Pgs1, Q8R4R7); Phosphatidylglycerophosphatase and protein-tyrosine phosphatase 1 (Ptpmt1, Q66GT5); Phosphatidylglycerophosphatase and protein-tyrosine phosphatase 1 (Ptpmt1, Q9D622); Glycerol-3-phosphate acyltransferase; Cardiolipin synthase

Genes in the diagram:
Gpam, Crls1

Metabolites:
Coenzyme A; Cytidine monophosphate; Cytidine triphosphate; Dihydroxyacetone phosphate; Eicosadienoyl-CoA; Eicosapentaenoyl-CoA; Glycerol 3-phosphate; Hydrogen Ion; LysoPA(20:2(11Z,14Z)/0:0); NAD; NADH; PA(20:2(11Z,14Z)/20:5(5Z,8Z,11Z,14Z,17Z)); PG(16:0/16:0); Phosphate; Pyrophosphate; Water

Reactions among these elements:
1. Dihydroxyacetone phosphate + NADH => Glycerol 3-phosphate + NAD; catalyst: Glycerol-3-phosphate dehydrogenase [NAD(+)], cytoplasmic (Gpd1)
2. Eicosadienoyl-CoA + Glycerol 3-phosphate => Coenzyme A + LysoPA(20:2(11Z,14Z)/0:0); catalyst: Glycerol-3-phosphate acyltransferase (Gpam)
3. LysoPA(20:2(11Z,14Z)/0:0) + Eicosapentaenoyl-CoA => Coenzyme A + PA(20:2(11Z,14Z)/20:5(5Z,8Z,11Z,14Z,17Z)); catalyst: 1-Acyl-sn-glycerol-3-phosphate acyltransferase epsilon